One subsystem of SRR9220528.asm1 (Gibbons-Lab/2021_microbiome_course_data), a genome-scale metabolic model of an organism or community that the file does not name: 8 reactions and 6 genes.
The model file names no subsystems; reactions are grouped by the subsystem or pathway that their identifiers have in BiGG, VMH, KEGG or MetaCyc, so a group may be only a fragment of its pathway.

1. Agmatine deaminase, EC 3.5.3.12
   Agmatine + H2O -> N-Carbamoylputrescine + Ammonium  (cytosol)
   Genes: k141_11_232

2. N-carbamoylputrescine amidohydrolase
   N-Carbamoylputrescine + 2 H2O + H+ -> Bicarbonate + Ammonium + Putrescine  (cytosol)

3. Allantoinase, EC 3.5.2.5
   Allantoin + H2O -> Allantoate + H+  (cytosol)
   Genes: k141_61_89

4. Carbamate kinase, EC 2.7.2.2
   ATP + CO2 + Ammonium <-> ADP + Carbamoyl phosphate + 2 H+  (cytosol)
   Genes: k141_0_59

5. Glutamate dehydrogenase (NAD), EC 1.4.1.2, 1.4.1.3, 1.4.1.4
   L-Glutamate + H2O + NAD+ <-> 2-Oxoglutarate + 2 H+ + NADH + Ammonia  (cytosol)
   Genes: k141_0_167

6. Carboxylic acid dissociation
   CO2 + H2O <-> Carbonic acid  (cytosol)
   Genes: k141_61_81

7. Nitrite Reductase (NADPH), EC 1.7.1.4
   5 H+ + 3 NADPH + Nitrite -> 2 H2O + 3 NADP+ + Ammonium  (cytosol)
   Genes: k141_61_126

8. Ureidoglycolate hydrolase, EC 3.5.1.116, 3.5.3.19
   H2O + 2 H+ + (-)-Ureidoglycolate -> CO2 + Glyoxylate + 2 Ammonium  (cytosol)

Subsystem: Nitrogen metabolism